Fatty acid elongation (odd-chain) in Homo sapiens
Subsystem of blankName (QuantitativeBiology/ai-hackathon-humangem), a genome-scale metabolic model of Homo sapiens. It holds 12 reactions and 15 genes.

- H+ + heptadecanoyl-CoA + malonyl-CoA → 3-oxononadecanoyl-CoA + CO2 + CoA in the cytosol. MAR02259 (EC 2.3.1.199), encoded by ELOVL5 or ELOVL1 or ELOVL4 or ELOVL3 or ELOVL7 or ELOVL6 or ELOVL2. PMID 10479480.
- 3-oxononadecanoyl-CoA + H+ + NADPH → 3-hydroxynonadecanoyl-CoA + NADP+ in the cytosol. MAR02260 (EC 1.1.1.330), encoded by HSD17B12. PMID 10479480.
- 3-hydroxynonadecanoyl-CoA → (2E)-nonadecenoyl-CoA + H2O in the cytosol. MAR02261 (EC 4.2.1.134), encoded by HACD3 or HIGD2A or HACD1 or HACD4 or HACD2. PMID 10479480.
- (2E)-nonadecenoyl-CoA + H+ + NADPH → NADP+ + nonadecanoyl-CoA in the cytosol. MAR02262 (EC 1.3.1.93), encoded by TECR or TECRL. PMID 10479480.
- H+ + malonyl-CoA + nonadecanoyl-CoA → 3-oxoheneicosanoyl-CoA + CO2 + CoA in the cytosol. MAR02263 (EC 2.3.1.199), encoded by ELOVL5 or ELOVL1 or ELOVL4 or ELOVL3 or ELOVL7 or ELOVL6 or ELOVL2. PMID 10479480.
- 3-oxoheneicosanoyl-CoA + H+ + NADPH → 3-hydroxyheneicosanoyl-CoA + NADP+ in the cytosol. MAR02264 (EC 1.1.1.330), encoded by HSD17B12. PMID 10479480.
- 3-hydroxyheneicosanoyl-CoA → (2E)-heneicosenoyl-CoA + H2O in the cytosol. MAR02265 (EC 4.2.1.134), encoded by HACD3 or HIGD2A or HACD1 or HACD4 or HACD2. PMID 10479480.
- (2E)-heneicosenoyl-CoA + H+ + NADPH → heneicosanoyl-CoA + NADP+ in the cytosol. MAR02266 (EC 1.3.1.93), encoded by TECR or TECRL. PMID 10479480.
- H+ + heneicosanoyl-CoA + malonyl-CoA → 3-oxotricosanoyl-CoA + CO2 + CoA in the cytosol. MAR02267 (EC 2.3.1.199), encoded by ELOVL5 or ELOVL1 or ELOVL4 or ELOVL3 or ELOVL7 or ELOVL6 or ELOVL2. PMID 10479480.
- 3-oxotricosanoyl-CoA + H+ + NADPH → 3-hydroxytricosanoyl-CoA + NADP+ in the cytosol. MAR02268 (EC 1.1.1.330), encoded by HSD17B12. PMID 10479480.
- 3-hydroxytricosanoyl-CoA → (2E)-tricosenoyl-CoA + H2O in the cytosol. MAR02269 (EC 4.2.1.134), encoded by HACD3 or HIGD2A or HACD1 or HACD4 or HACD2. PMID 10479480.
- (2E)-tricosenoyl-CoA + H+ + NADPH → NADP+ + tricosanoyl-CoA in the cytosol. MAR02270 (EC 1.3.1.93), encoded by TECR. PMID 10479480.